Biotin metabolism - Burkholderia multivorans DDS 15A-1
KEGG pathway bmk00780
Organism: Burkholderia multivorans DDS 15A-1 (Prokaryotes > Bacteria > Betaproteobacteria > Burkholderia)
Genes are placed on KEGG's reference pathway by orthology. The organism may not use every step.
Class: Metabolism > Metabolism of cofactors and vitamins

Biotin (vitamin H or vitamin B7) is the essential cofactor of biotin-dependent carboxylases, such as pyruvate carboxylase and acetyl-CoA carboxylase. Mammals cannot synthesize biotin, while in bacteria, fungi, and plants it is synthesized from pimelate thioester through different pathways. In E. coli and many organisms, pimelate thioester is derived from malonyl-ACP. The pathway starts with the methylation to malonyl-ACP methyl ester, followed by the fatty acid chain elongation cycle to form pimeloyl-ACP methyl ester, which is then demethylated to form pimeloyl-ACP. Pimeloyl-ACP is converted to biotin through the final four steps in the biotin bicyclic ring assembly, which are conserved among biotin-producing organisms. In B. subtilis, biotin is derived from pimeloyl-ACP formed by oxidative cleavage of long-chain acyl-ACPs. Some bacteria synthesize biotin from pimeloyl-CoA derived from pimelate. Biotin is covalently attached to biotin-dependent carboxylase by biotin protein ligase, also known as holocarboxylase synthase in mammals, to form an active holocarboxylase. After degradation of the biotinylated carboxylase into biocytin, it is further degraded by biotinidase to release free biotin, which is recycled in holocarboxylase synthesis. Biotin is catabolized by beta-oxidation of the valeric acid side chain or oxidation of sulfur in the heterocyclic ring.

## Biotin biosynthesis, pimeloyl-ACP/CoA => biotin (module M00123, complete in this genome)
(1) Pimeloyl-[acyl-carrier protein] => 8-Amino-7-oxononanoate. Pimeloyl-[acyl-carrier protein] + L-Alanine <=> 8-Amino-7-oxononanoate + Acyl-carrier protein + CO2 (R10124, EC 2.3.1.47). Catalysed by 8-amino-7-oxononanoate synthase: bioF (DM80_1988).
(2) New starting compound: Pimeloyl-CoA => 8-Amino-7-oxononanoate. Pimeloyl-CoA + L-Alanine <=> 8-Amino-7-oxononanoate + CoA + CO2 (R03210, EC 2.3.1.47). Catalysed by 8-amino-7-oxononanoate synthase: bioF.
(3) 8-Amino-7-oxononanoate => 7,8-Diaminononanoate. S-Adenosyl-L-methionine + 8-Amino-7-oxononanoate <=> S-Adenosyl-4-methylthio-2-oxobutanoate + 7,8-Diaminononanoate (R03231, EC 2.6.1.62). Catalysed by adenosylmethionine---8-amino-7-oxononanoate aminotransferase: bioA (DM80_1989).
(4) 7,8-Diaminononanoate => Dethiobiotin. ATP + 7,8-Diaminononanoate + CO2 <=> ADP + Orthophosphate + Dethiobiotin (R03182, EC 6.3.3.3). Catalysed by dethiobiotin synthetase: bioD (DM80_1987).
(5) Dethiobiotin => Biotin. Dethiobiotin + Sulfur donor + 2 S-Adenosyl-L-methionine + 2 e- + 2 H+ <=> Biotin + 2 L-Methionine + 2 5'-Deoxyadenosine (R01078, EC 2.8.1.6). Catalysed by biotin synthase: bioB (DM80_1986).

## Pimeloyl-ACP biosynthesis, BioC-BioH pathway, malonyl-ACP => pimeloyl-ACP (module M00572, partly present)
(1) Malonyl-[acyl-carrier protein] => Malonyl-[acp] methyl ester. S-Adenosyl-L-methionine + Malonyl-[acyl-carrier protein] <=> S-Adenosyl-L-homocysteine + Malonyl-[acp] methyl ester (R09543, EC 2.1.1.197). Catalysed by malonyl-CoA O-methyltransferase: DM80_2068.
(2) Malonyl-[acp] methyl ester => 3-Ketoglutaryl-[acp] methyl ester. Malonyl-[acp] methyl ester + Malonyl-[acyl-carrier protein] <=> 3-Ketoglutaryl-[acp] methyl ester + CO2 + Acyl-carrier protein (R10115, EC 2.3.1.179). Catalysed by 3-oxoacyl-[acyl-carrier-protein] synthase II: fabF (DM80_516).
(3) 3-Ketoglutaryl-[acp] methyl ester => 3-Hydroxyglutaryl-[acp] methyl ester. 3-Ketoglutaryl-[acp] methyl ester + NADPH + H+ <=> 3-Hydroxyglutaryl-[acp] methyl ester + NADP+ (R10116, EC 1.1.1.100). Catalysed by 3-oxoacyl-[acyl-carrier protein] reductase: DM80_238, DM80_2483, DM80_2543, DM80_4264, DM80_5188, fabG (DM80_518), DM80_2671, DM80_2594, DM80_5148.
(4) 3-Hydroxyglutaryl-[acp] methyl ester => Enoylglutaryl-[acp] methyl ester. 3-Hydroxyglutaryl-[acp] methyl ester <=> Enoylglutaryl-[acp] methyl ester + H2O (R10117, EC 4.2.1.59). Catalysed by 3-hydroxyacyl-[acyl-carrier-protein] dehydratase: fabZ (DM80_2967).
(5) Enoylglutaryl-[acp] methyl ester => Glutaryl-[acp] methyl ester. Enoylglutaryl-[acp] methyl ester + NADPH + H+ <=> Glutaryl-[acp] methyl ester + NADP+ (R10118, EC 1.3.1.10). Catalysed by enoyl-[acyl-carrier protein] reductase I: DM80_6190.
(6) Glutaryl-[acp] methyl ester => 3-Ketopimeloyl-[acp] methyl ester. Glutaryl-[acp] methyl ester + Malonyl-[acyl-carrier protein] <=> 3-Ketopimeloyl-[acp] methyl ester + CO2 + Acyl-carrier protein (R10119, EC 2.3.1.179). Catalysed by 3-oxoacyl-[acyl-carrier-protein] synthase II: fabF.
(7) 3-Ketopimeloyl-[acp] methyl ester => 3-Hydroxypimeloyl-[acp] methyl ester. 3-Ketopimeloyl-[acp] methyl ester + NADPH + H+ <=> 3-Hydroxypimeloyl-[acp] methyl ester + NADP+ (R10120, EC 1.1.1.100). Catalysed by 3-oxoacyl-[acyl-carrier protein] reductase: DM80_238, DM80_2483, DM80_2543, DM80_4264, DM80_5188, fabG, DM80_2671, DM80_2594, DM80_5148.
(8) 3-Hydroxypimeloyl-[acp] methyl ester => Enoylpimeloyl-[acp] methyl ester. 3-Hydroxypimeloyl-[acp] methyl ester <=> Enoylpimeloyl-[acp] methyl ester + H2O (R10121, EC 4.2.1.59). Catalysed by 3-hydroxyacyl-[acyl-carrier-protein] dehydratase: fabZ.
(9) Enoylpimeloyl-[acp] methyl ester => Pimeloyl-[acyl-carrier protein] methyl ester. Enoylpimeloyl-[acp] methyl ester + NADPH + H+ <=> Pimeloyl-[acyl-carrier protein] methyl ester + NADP+ (R10122, EC 1.3.1.10). Catalysed by enoyl-[acyl-carrier protein] reductase I: DM80_6190.
(10) Pimeloyl-[acyl-carrier protein] methyl ester => Pimeloyl-[acyl-carrier protein]. Reaction R09725. No gene is listed for this step.

## Further reactions
8-Amino-7-(carboxyamino)nonanoate => Dethiobiotin. 8-Amino-7-(carboxyamino)nonanoate + ATP <=> Dethiobiotin + ADP + Orthophosphate (R12934, EC 6.3.3.3). Catalysed by dethiobiotin synthetase: bioD.
Biotin => Biotinyl-5'-AMP. ATP + Biotin <=> Diphosphate + Biotinyl-5'-AMP (R01074, EC 6.3.4.15). Catalysed by BirA family transcriptional regulator, biotin operon repressor / biotin---[acetyl-CoA-carboxylase] ligase: DM80_2015.
Biotinyl-5'-AMP => Holo-[carboxylase]. Biotinyl-5'-AMP + Apo-[carboxylase] <=> AMP + Holo-[carboxylase] (R05145, EC 6.3.4.15). Catalysed by BirA family transcriptional regulator, biotin operon repressor / biotin---[acetyl-CoA-carboxylase] ligase: DM80_2015.

## Modules complete in this genome
Biotin biosynthesis, pimeloyl-ACP/CoA => biotin (M00123)
